Nucleotide Salvage Pathway in Pantoea dispersa
Subsystem of Pantoea.dispersa_19_model (LanCong07/maize), a genome-scale metabolic model of Pantoea dispersa. It holds 11 reactions and 1 gene.
The model file names no subsystems; reactions are grouped by the subsystem or pathway that their identifiers have in BiGG, VMH, KEGG or MetaCyc, so a group may be only a fragment of its pathway.

reaction | equation | compartment | EC | gene rule | PMID
ADK1: Adenylate kinase | AMP + ATP <-> 2 ADP | cytosol | 2.7.4.3 | - | -
ADK3: Adentylate kinase (GTP) | AMP + GTP <-> ADP + GDP | cytosol | 2.7.4.10, 2.7.4.4 | - | -
ADNCYC: Adenylate cyclase | ATP -> CAMP + Diphosphate | cytosol | 4.6.1.1 | bin3_fa_27 | -
PDE1: 3',5'-cyclic-nucleotide phosphodiesterase | CAMP + H2O -> AMP + H+ | cytosol | 3.1.4.17, 3.1.4.53 | - | -
DTMPK: DTMP kinase | ATP + DTMP <-> ADP + DTDP | cytosol | 2.7.4.12, 2.7.4.13, 2.7.4.9 | - | -
NDPK4: Nucleoside-diphosphate kinase (ATP:dTDP) | ATP + DTDP <-> ADP + DTTP | cytosol | 2.7.4.6 | - | -
GK1: Guanylate kinase (GMP:ATP) | ATP + GMP <-> ADP + GDP | cytosol | 2.7.4.8 | - | -
NDPK2: Nucleoside-diphosphate kinase (ATP:UDP) | ATP + UDP <-> ADP + UTP | cytosol | 2.7.4.6 | - | -
NDPK5: Nucleoside-diphosphate kinase (ATP:dGDP) | ATP + DGDP <-> ADP + DGTP | cytosol | 2.7.4.6 | - | -
PYK4: Pyruvate kinase(4) | CDP + H+ + Phosphoenolpyruvate -> CTP + Pyruvate | cytosol | 2.7.1.40 | - | -
UMPK: UMP kinase | ATP + UMP <-> ADP + UDP | cytosol | 2.7.4.14, 2.7.4.22, 2.7.4.4 | - | -